Thiamine metabolism in Streptococcus agalactiae NEM316
Subsystem of AGORA2 Streptococcus agalactiae NEM316, a genome-scale metabolic model of Streptococcus agalactiae NEM316, version 2.01. It holds 10 reactions and 17 genes.

1. tRNA uracil 4-sulfurtransferase
   Adenylyl-[ThiS protein] + S-sulfanylcysteine-[IscS protein] + Nicotinamide adenine dinucleotide phosphate - reduced <-> AMP + HS-[IscS protein] + Nicotinamide adenine dinucleotide phosphate + Thiocarboxy-[ThiS protein]  (cytosol)
   Genes: 211110.3.1473_21.peg

2. thiazole phosphate synthesis
   ATP + L-cysteine + 1-deoxy-D-xylulose 5-phosphate + L-tyrosine -> 4-Hydroxy-benzyl alcohol + 4-Methyl-5-(2-phosphoethyl)-thiazole + L-alanine + AMP + Carbon dioxide + Water + proton + Diphosphate  (cytosol)
   Genes: unknown gene and (WP_000173346.1 or GBS_RS06200 or WP_000863502.1 or WP_000639603.1) and unknown genes

3. thiamine-phosphate diphosphorylase, EC 2.5.1.3
   2-Methyl-4-amino-5-hydroxymethylpyrimidine diphosphate + 4-Methyl-5-(2-phosphoethyl)-thiazole + proton -> Diphosphate + Thiamin monophosphate  (cytosol)
   Genes: GBS_RS04695

4. thiamine-phosphate kinase, EC 2.7.4.16
   ATP + Thiamin monophosphate -> ADP + Thiamine diphosphate  (cytosol)
   Genes: GBS_RS07335 or WP_000241520.1

5. Thiamine-phosphate diphosphorylase
   2-Methyl-4-amino-5-hydroxymethylpyrimidine diphosphate + 4-Methyl-5-[2-(phosphonooxy)ethyl]-1,3-thiazole-2-carboxylate + 2 proton <-> Carbon dioxide + Diphosphate + Thiamin monophosphate  (cytosol)
   Genes: 211110.3.883_5.peg

6. Thiamin Pyrophosphokinase (Ec 2.7.6.2)
   ATP + Thiamin -> AMP + proton + Thiamine diphosphate  (cytosol)
   Genes: GBS_RS09480

7. thiaminase, EC 3.5.99.2
   Water + Thiamin -> 4-Amino-5-hydroxymethyl-2-methylpyrimidine + 4-Methyl-5-(2-hydroxyethyl)-thiazole + proton  (cytosol)
   Genes: GBS_RS04680 or (GBS_RS04495 or WP_001263956.1)

8. hydroxymethylpyrimidine kinase (ATP), EC 2.7.1.49
   4-Amino-5-hydroxymethyl-2-methylpyrimidine + ATP -> 4-Amino-2-methyl-5-phosphomethylpyrimidine + ADP + proton  (cytosol)
   Genes: GBS_RS04685

9. phosphomethylpyrimidine kinase, EC 2.7.4.7
   4-Amino-2-methyl-5-phosphomethylpyrimidine + ATP -> 2-Methyl-4-amino-5-hydroxymethylpyrimidine diphosphate + ADP  (cytosol)
   Genes: 211110.3.881_18.peg

10. hydroxyethylthiazole kinase, EC 2.7.1.50
   4-Methyl-5-(2-hydroxyethyl)-thiazole + ATP -> 4-Methyl-5-(2-phosphoethyl)-thiazole + ADP + proton  (cytosol)
   Genes: WP_000280427.1 or GBS_RS04690

Genes: WP_000280427.1, GBS_RS04690, GBS_RS04685, 211110.3.881_18.peg, 211110.3.1473_21.peg, WP_000173346.1, GBS_RS06200, WP_000863502.1, WP_000639603.1, GBS_RS09480, GBS_RS04680, GBS_RS04495, WP_001263956.1, GBS_RS07335, WP_000241520.1, GBS_RS04695, 211110.3.883_5.peg